# Metabolic pathways - Anaerotignum propionicum (part 5 of 5)
KEGG pathway cpro01100
Organism: Anaerotignum propionicum (Prokaryotes > Bacteria > Clostridia > Anaerotignum)
The steps and any description are KEGG's general ones. This genome's genes are matched to them by orthology.

Further reactions:
UDP-N-acetylmuramoyl-L-alanyl-gamma-D-glutamyl-meso-2,6-diaminopimelate <=> UDP-N-acetylmuramoyl-L-alanyl-D-glutamyl-6-carboxy-L-lysyl-D-alanyl-D-alanine. ATP + UDP-N-acetylmuramoyl-L-alanyl-gamma-D-glutamyl-meso-2,6-diaminopimelate + D-Alanyl-D-alanine <=> ADP + Orthophosphate + UDP-N-acetylmuramoyl-L-alanyl-D-glutamyl-6-carboxy-L-lysyl-D-alanyl-D-alanine (R04617, EC 6.3.2.10). Catalysed by UDP-N-acetylmuramoyl-tripeptide--D-alanyl-D-alanine ligase: murF (CPRO_11960).
UDP-N-acetylmuramoyl-L-alanyl-D-glutamyl-6-carboxy-L-lysyl-D-alanyl-D-alanine <=> Undecaprenyl-diphospho-N-acetylmuramoyl-L-alanyl-D-glutamyl-meso-2,6-diaminopimeloyl-D-alanyl-D-alanine. UDP-N-acetylmuramoyl-L-alanyl-D-glutamyl-6-carboxy-L-lysyl-D-alanyl-D-alanine + di-trans,poly-cis-Undecaprenyl phosphate <=> UMP + Undecaprenyl-diphospho-N-acetylmuramoyl-L-alanyl-D-glutamyl-meso-2,6-diaminopimeloyl-D-alanyl-D-alanine (R05630, EC 2.7.8.13). Catalysed by phospho-N-acetylmuramoyl-pentapeptide-transferase: mraY (CPRO_11970).
Undecaprenyl-diphospho-N-acetylmuramoyl-L-alanyl-D-glutamyl-meso-2,6-diaminopimeloyl-D-alanyl-D-alanine <=> Undecaprenyl-diphospho-N-acetylmuramoyl-(N-acetylglucosamine)-L-alanyl-D-glutamyl-meso-2,6-diaminopimeloyl-D-alanyl-D-alanine. Undecaprenyl-diphospho-N-acetylmuramoyl-L-alanyl-D-glutamyl-meso-2,6-diaminopimeloyl-D-alanyl-D-alanine + UDP-N-acetyl-alpha-D-glucosamine <=> Undecaprenyl-diphospho-N-acetylmuramoyl-(N-acetylglucosamine)-L-alanyl-D-glutamyl-meso-2,6-diaminopimeloyl-D-alanyl-D-alanine + UDP (R05032, EC 2.4.1.227). Catalysed by UDP-N-acetylglucosamine--N-acetylmuramyl-(pentapeptide) pyrophosphoryl-undecaprenol N-acetylglucosamine transferase: murG (CPRO_27150).
UDP-glucose <=> D-Glucose 1-phosphate. UDP-glucose + H2O <=> UMP + D-Glucose 1-phosphate (R00287, EC 3.6.1.9). Catalysed by nucleoside triphosphate diphosphatase: mazG.
Sucrose <=> D-Glucose + D-Fructose. Sucrose + H2O <=> D-Fructose + D-Glucose (R00801, EC 3.2.1.20). Catalysed by alpha-glucosidase: tvaI (CPRO_13520).
Nicotinate D-ribonucleotide <=> Nicotinate. Nicotinate D-ribonucleotide + Diphosphate + ADP + Orthophosphate <=> Nicotinate + 5-Phospho-alpha-D-ribose 1-diphosphate + ATP + H2O + H+ (R01724, EC 6.3.4.21). Catalysed by nicotinate phosphoribosyltransferase: pncB2 (CPRO_06690).
Nicotinate <=> Nicotinamide. Nicotinamide + H2O <=> Nicotinate + Ammonia (R01268, EC 3.5.1.19). Catalysed by nicotinamidase/pyrazinamidase: CPRO_14910.
Nicotinate D-ribonucleotide <=> Deamino-NAD+. Deamino-NAD+ + H2O <=> AMP + Nicotinate D-ribonucleotide (R03004, EC 3.6.1.9). Catalysed by nucleoside triphosphate diphosphatase: mazG.
Nicotinate D-ribonucleotide <=> Nicotinate D-ribonucleoside. Nicotinate D-ribonucleotide + H2O <=> Nicotinate D-ribonucleoside + Orthophosphate (R03346, EC 3.1.3.5). Catalysed by 5'-nucleotidase: CPRO_07990; 5'-nucleotidase: nagD; 5'-nucleotidase / UDP-sugar diphosphatase: yfkN.
Nicotinate D-ribonucleoside <=> Nicotinate. Nicotinate D-ribonucleoside + Orthophosphate <=> Nicotinate + alpha-D-Ribose 1-phosphate + H+ (R02295, EC 2.4.2.1). Catalysed by purine-nucleoside phosphorylase: deoD.
NAD+ <=> NADP+. ATP + NAD+ <=> ADP + NADP+ (R00104, EC 2.7.1.23). Catalysed by NAD+ kinase: nadK (CPRO_20570).
NAD+ <=> Nicotinamide. NAD+ + Histone N6-acetyl-L-lysine + H2O <=> Nicotinamide + Histone-L-lysine + O-Acetyl-ADP-ribose + H+ (R10633, EC 2.3.1.286). Catalysed by NAD-dependent protein deacetylase/lipoamidase: cobB (CPRO_05050).
NAD+ <=> Nicotinamide. NAD+ + Protein N6-acetyl-L-lysine + H2O <=> Nicotinamide + Protein lysine + O-Acetyl-ADP-ribose + H+ (R10634, EC 2.3.1.286). Catalysed by NAD-dependent protein deacetylase/lipoamidase: cobB.
dGDP <=> dGTP. dGTP + Pyruvate <=> dGDP + Phosphoenolpyruvate (R01858, EC 2.7.1.40). Catalysed by pyruvate kinase: pyk.
dGDP <=> dGMP. ATP + dGMP <=> ADP + dGDP (R02090, EC 2.7.4.8). Catalysed by guanylate kinase: gmk.
dCDP <=> dCMP. ATP + dCMP <=> ADP + dCDP (R01665, EC 2.7.4.25). Catalysed by CMP/dCMP kinase: cmk_2.
L-Alanine <=> D-Alanine (R00401, EC 5.1.1.1). Catalysed by alanine racemase: alr_1 (CPRO_12240).
Indole <=> L-Tryptophan. L-Serine + Indole <=> L-Tryptophan + H2O (R00674, EC 4.2.1.20). Catalysed by tryptophan synthase alpha chain: trpA; tryptophan synthase beta chain: trpB_2; tryptophan synthase beta chain: trpB_1.
O-Phospho-L-serine <=> L-Cysteine. O-Phospho-L-serine + Hydrogen sulfide <=> L-Cysteine + Orthophosphate (R07274, EC 2.5.1.47). Catalysed by cysteine synthase: cysK1_1, mccA, cysK1_2, cysK1_3.
Thiamine <=> 5-(2-Hydroxyethyl)-4-methylthiazole + 4-Amino-5-hydroxymethyl-2-methylpyrimidine. Thiamine + H2O <=> 4-Amino-5-hydroxymethyl-2-methylpyrimidine + 5-(2-Hydroxyethyl)-4-methylthiazole + H+ (R02133, EC 3.5.99.2). Catalysed by thiaminase (transcriptional activator TenA): tenA (CPRO_00820).
4-Amino-5-aminomethyl-2-methylpyrimidine <=> 4-Amino-5-hydroxymethyl-2-methylpyrimidine. 4-Amino-5-aminomethyl-2-methylpyrimidine + H2O <=> 4-Amino-5-hydroxymethyl-2-methylpyrimidine + Ammonia (R09993, EC 3.5.99.2). Catalysed by thiaminase (transcriptional activator TenA): tenA.
Thymine <=> Thymidine. Thymidine + Orthophosphate <=> Thymine + 2-Deoxy-D-ribose 1-phosphate (R01570, EC 2.4.2.2). Catalysed by pyrimidine-nucleoside phosphorylase: pdp.
Thymidine <=> dTMP. ATP + Thymidine <=> ADP + dTMP (R01567, EC 2.7.1.21). Catalysed by thymidine kinase: tdk (CPRO_02250).
dTTP <=> dTMP. dTTP + H2O <=> dTMP + Diphosphate (R11323, EC 3.6.1.9). Catalysed by nucleoside triphosphate diphosphatase: mazG.
Thymidine <=> dTMP. dTMP + H2O <=> Thymidine + Orthophosphate (R01569, EC 3.1.3.5). Catalysed by 5'-nucleotidase: CPRO_07990; 5'-nucleotidase: nagD; 5'-nucleotidase / UDP-sugar diphosphatase: yfkN.
7,8-Diaminononanoate <=> 8-Amino-7-(carboxyamino)nonanoate. 7,8-Diaminononanoate + CO2 <=> 8-Amino-7-(carboxyamino)nonanoate (R12933, EC 6.3.3.3). Catalysed by dethiobiotin synthetase: bioD1.
Biotin <=> Biotinyl-5'-AMP. ATP + Biotin <=> Diphosphate + Biotinyl-5'-AMP (R01074, EC 6.3.4.15). Catalysed by BirA family transcriptional regulator, biotin operon repressor / biotin---[acetyl-CoA-carboxylase] ligase: birA (CPRO_27480).
Biotinyl-5'-AMP <=> Holo-[carboxylase]. Biotinyl-5'-AMP + Apo-[carboxylase] <=> AMP + Holo-[carboxylase] (R05145, EC 6.3.4.15). Catalysed by BirA family transcriptional regulator, biotin operon repressor / biotin---[acetyl-CoA-carboxylase] ligase: birA.
HCO3- <=> CO2. HCO3- + H+ <=> CO2 + H2O (R10092, EC 4.2.1.1). Catalysed by carbonic anhydrase: mtcA1 (CPRO_01590).
Maltose <=> D-Glucose. Maltose + H2O <=> 2 D-Glucose (R00028, EC 3.2.1.20). Catalysed by alpha-glucosidase: tvaI.
Maltose <=> D-Glucose. Amylose + n D-Glucose <=> n Maltose (R05196, EC 2.4.1.25). Catalysed by 4-alpha-glucanotransferase: malQ.
Tetrahydrobiopterin <=> 7,8-Dihydrobiopterin. Tetrahydrobiopterin + NADP+ <=> 7,8-Dihydrobiopterin + NADPH + H+ (R11765, EC 1.5.1.3). Catalysed by dihydrofolate reductase: dfrA.
Propanoate <=> Propanoyl-CoA. Acetyl-CoA + Propanoate <=> Acetate + Propanoyl-CoA (R00928, EC 2.8.3.1). Catalysed by propionate CoA-transferase: ydiF_1, ydiF_2.
Propanoate <=> Propanoyl phosphate. ATP + Propanoate <=> ADP + Propanoyl phosphate (R01353, EC 2.7.2.1). Catalysed by acetate kinase: ackA.
D-Tagatose 6-phosphate <=> D-Tagatose 1,6-bisphosphate. D-Tagatose 6-phosphate + ATP <=> D-Tagatose 1,6-bisphosphate + ADP (R03236, EC 2.7.1.11). Catalysed by 6-phosphofructokinase 1: pfkA_1, pfkA_2; ATP-dependent phosphofructokinase / diphosphate-dependent phosphofructokinase: pfp.
D-Tagatose 1,6-bisphosphate <=> D-Glyceraldehyde 3-phosphate. D-Tagatose 1,6-bisphosphate <=> Glycerone phosphate + D-Glyceraldehyde 3-phosphate (R01069, EC 4.1.2.40). Catalysed by D-tagatose-1,6-bisphosphate aldolase subunit GatZ/KbaZ: kbaZ (CPRO_09920).
D-Tagatose 6-phosphate <=> D-Tagatose 1,6-bisphosphate. CTP + D-Tagatose 6-phosphate <=> CDP + D-Tagatose 1,6-bisphosphate (R03237, EC 2.7.1.11). Catalysed by 6-phosphofructokinase 1: pfkA_1, pfkA_2.
D-Tagatose 6-phosphate <=> D-Tagatose 1,6-bisphosphate. UTP + D-Tagatose 6-phosphate <=> UDP + D-Tagatose 1,6-bisphosphate (R03238, EC 2.7.1.11). Catalysed by 6-phosphofructokinase 1: pfkA_1, pfkA_2.
D-Tagatose 6-phosphate <=> D-Tagatose 1,6-bisphosphate. ITP + D-Tagatose 6-phosphate <=> IDP + D-Tagatose 1,6-bisphosphate (R03239, EC 2.7.1.11). Catalysed by 6-phosphofructokinase 1: pfkA_1, pfkA_2.
Putrescine <=> 4-Aminobutyraldehyde. Putrescine + 2-Oxoglutarate <=> 4-Aminobutyraldehyde + L-Glutamate (R01155, EC 2.6.1.82). Catalysed by putrescine aminotransferase: patA_3.
Agmatine <=> N1-[(S)-3-amino-3-carboxypropyl]agmatine. N1-[(S)-3-amino-3-carboxypropyl]agmatine + NADP+ + H2O <=> Agmatine + L-Aspartate 4-semialdehyde + NADPH + H+ (R13291, EC 1.5.1.55). Catalysed by carboxyaminopropylagmatine dehydrogenase: CPRO_20210.
N1-[(S)-3-amino-3-carboxypropyl]agmatine <=> N1-(3-Aminopropyl)agmatine. N1-[(S)-3-amino-3-carboxypropyl]agmatine <=> N1-(3-Aminopropyl)agmatine + CO2 (R13284, EC 4.1.1.127). Catalysed by carboxyaminopropylagmatine decarboxylase: nspC (CPRO_20200).
3,4-Dihydroxymandelaldehyde <=> 3,4-Dihydroxyphenylethyleneglycol. 3,4-Dihydroxyphenylethyleneglycol + NAD+ <=> 3,4-Dihydroxymandelaldehyde + NADH + H+ (R04880, EC 1.1.1.1). Catalysed by alcohol dehydrogenase: mdh; acetaldehyde dehydrogenase / alcohol dehydrogenase: adhE.
3'-Phosphoadenylyl sulfate <=> Adenylyl sulfate. 3'-Phosphoadenylyl sulfate + H2O <=> Adenylyl sulfate + Orthophosphate (R00508, EC 3.1.3.7). Catalysed by bifunctional oligoribonuclease and PAP phosphatase NrnA: nrnA_1 (CPRO_25230).
D-Tagatose <=> D-Tagatose 6-phosphate. ATP + D-Tagatose <=> ADP + D-Tagatose 6-phosphate (R02927, EC 2.7.1.101). Catalysed by tagatose kinase: iolC (CPRO_09850).
sn-Glycerol 3-phosphate <=> Glycerone phosphate. sn-Glycerol 3-phosphate + NAD+ <=> Glycerone phosphate + NADH + H+ (R00842, EC 1.1.1.94). Catalysed by glycerol-3-phosphate dehydrogenase (NAD(P)+): gpsA (CPRO_26520).
sn-Glycerol 3-phosphate <=> Glycerone phosphate. sn-Glycerol 3-phosphate + NADP+ <=> Glycerone phosphate + NADPH + H+ (R00844, EC 1.1.1.94). Catalysed by glycerol-3-phosphate dehydrogenase (NAD(P)+): gpsA.
sn-Glycerol 3-phosphate <=> Glycerol. ATP + Glycerol <=> ADP + sn-Glycerol 3-phosphate (R00847, EC 2.7.1.30). Catalysed by glycerol kinase: glpK (CPRO_29150).
sn-Glycerol 3-phosphate <=> 1-Acyl-sn-glycerol 3-phosphate. Acyl phosphate + sn-Glycerol 3-phosphate <=> 1-Acyl-sn-glycerol 3-phosphate + Orthophosphate (R12241, EC 2.3.1.275). Catalysed by acyl phosphate:glycerol-3-phosphate acyltransferase: plsY (CPRO_26530).
1,2-Diacyl-sn-glycerol <=> Phosphatidate. ATP + 1,2-Diacyl-sn-glycerol <=> ADP + Phosphatidate (R02240, EC 2.7.1.107). Catalysed by diacylglycerol kinase (ATP): dagK (CPRO_00120).
1,2-Diacyl-sn-glycerol <=> 1,2-Diacyl-3-alpha-D-glucosyl-sn-glycerol. UDP-glucose + 1,2-Diacyl-sn-glycerol <=> UDP + 1,2-Diacyl-3-alpha-D-glucosyl-sn-glycerol (R10850, EC 2.4.1.337). Catalysed by 1,2-diacylglycerol 3-alpha-glucosyltransferase: mgs (CPRO_04910).
CDP-diacylglycerol <=> Phosphatidylglycerophosphate. CDP-diacylglycerol + sn-Glycerol 3-phosphate <=> CMP + Phosphatidylglycerophosphate (R01801, EC 2.7.8.5). Catalysed by CDP-diacylglycerol---glycerol-3-phosphate 3-phosphatidyltransferase: pgsA_2 (CPRO_03970).
Phosphatidylglycerophosphate <=> Phosphatidylglycerol. Phosphatidylglycerophosphate + H2O <=> Phosphatidylglycerol + Orthophosphate (R02029, EC 3.1.3.27). Catalysed by phosphatidylglycerophosphatase: CPRO_02460.
CDP-diacylglycerol + Phosphatidylglycerol <=> Cardiolipin. Phosphatidylglycerol + CDP-diacylglycerol <=> Cardiolipin + CMP (R02030, EC 2.7.8.41). Catalysed by cardiolipin synthase (CMP-forming): pgsA_1 (CPRO_02510).
Cardiolipin <=> Phosphatidylglycerol. 2 Phosphatidylglycerol <=> Cardiolipin + Glycerol (R07390, EC 2.7.8.-). Catalysed by cardiolipin synthase A/B: clsA (CPRO_27210).
D-Glucose 6-phosphate <=> D-Glucose. ATP + D-Glucose <=> ADP + D-Glucose 6-phosphate (R00299, EC 2.7.1.2). Catalysed by glucokinase: glcK_1, glcK_2.
D-Glucose 6-phosphate <=> D-Fructose 6-phosphate (R00771, EC 5.3.1.9). Catalysed by glucose-6-phosphate isomerase: pgi.
Cys-Gly <=> Glycine + L-Cysteine. Cys-Gly + H2O <=> L-Cysteine + Glycine (R00899, EC 3.4.13.-). Catalysed by dipeptidase D: pepD_1 (CPRO_18120), pepD_2 (CPRO_23690).
R-S-Cysteinylglycine <=> S-Substituted L-cysteine. R-S-Cysteinylglycine + H2O <=> S-Substituted L-cysteine + Glycine (R04951, EC 3.4.13.-). Catalysed by dipeptidase D: pepD_1, pepD_2.
Glutathione disulfide <=> Glutathione. Hydrogen peroxide + 2 Glutathione <=> Glutathione disulfide + 2 H2O (R00274, EC 1.11.1.9). Catalysed by glutathione peroxidase: gpx1 (CPRO_06190).
Nitroalkane <=> Nitrite. Ethylnitronate + Oxygen + Reduced FMN <=> Acetaldehyde + Nitrite + FMN + H2O (R00025, EC 1.13.12.16). Catalysed by nitronate monooxygenase: CPRO_15920.
4-Hydroxy-2-oxoglutarate <=> Glyoxylate. 4-Hydroxy-2-oxoglutarate <=> Pyruvate + Glyoxylate (R00470, EC 4.1.3.42). Catalysed by 2-dehydro-3-deoxyphosphogluconate aldolase / (4S)-4-hydroxy-2-oxoglutarate aldolase: eda.
L-Asparagine <=> L-Aspartate. ATP + L-Aspartate + Ammonia <=> AMP + Diphosphate + L-Asparagine (R00483, EC 6.3.1.1). Catalysed by aspartate--ammonia ligase: asnA (CPRO_07310).
L-Asparagine <=> L-Aspartate. ATP + L-Aspartate + L-Glutamine + H2O <=> AMP + Diphosphate + L-Asparagine + L-Glutamate (R00578, EC 6.3.5.4). Catalysed by asparagine synthase (glutamine-hydrolysing): asnB_1 (CPRO_02110), asnB_2 (CPRO_09230), asnO (CPRO_10620).
ITP <=> IMP. ITP + H2O <=> IMP + Diphosphate (R00720, EC 3.6.1.66). Catalysed by XTP/dITP diphosphohydrolase: rdgB; nucleoside triphosphate diphosphatase: mazG.
ITP <=> IDP. ATP + IDP <=> ADP + ITP (R00722, EC 2.7.4.6). Catalysed by nucleoside-diphosphate kinase: ndkA.
Ethanol <=> Acetaldehyde. Ethanol + NAD+ <=> Acetaldehyde + NADH + H+ (R00754, EC 1.1.1.1). Catalysed by alcohol dehydrogenase: mdh; acetaldehyde dehydrogenase / alcohol dehydrogenase: adhE.
D-Ribose <=> D-Ribose 5-phosphate. ATP + D-Ribose <=> ADP + D-Ribose 5-phosphate (R01051, EC 2.7.1.15). Catalysed by ribokinase: rbsK (CPRO_15110).
ADP-ribose <=> D-Ribose 5-phosphate. ADP-ribose + H2O <=> AMP + D-Ribose 5-phosphate (R01054, EC 3.6.1.13, 3.6.1.-). Catalysed by ADP-ribose diphosphatase: nudF (CPRO_24930).
Butanal <=> Butanoyl-CoA. Butanal + CoA + NAD+ <=> Butanoyl-CoA + NADH + H+ (R01172, EC 1.2.1.10). Catalysed by acetaldehyde dehydrogenase / alcohol dehydrogenase: adhE.
O-Acetyl-L-homoserine <=> L-Homocysteine. O-Acetyl-L-homoserine + Hydrogen sulfide <=> L-Homocysteine + Acetate (R01287, EC 2.5.1.49). Catalysed by O-acetylhomoserine (thiol)-lyase: mdeA_2.
2-Oxosuccinamate <=> Oxaloacetate. 2-Oxosuccinamate + H2O <=> Oxaloacetate + Ammonia (R00348, EC 3.5.1.3). Catalysed by omega-amidase: ramA.
Cob(I)alamin <=> Cobamide coenzyme. ATP + Cob(I)alamin <=> Triphosphate + Cobamide coenzyme (R01492, EC 2.5.1.17). Catalysed by cob(I)alamin adenosyltransferase: btuR.
Deoxycytidine <=> dCMP. dCMP + H2O <=> Deoxycytidine + Orthophosphate (R01664, EC 3.1.3.5). Catalysed by 5'-nucleotidase: CPRO_07990; 5'-nucleotidase: nagD; 5'-nucleotidase / UDP-sugar diphosphatase: yfkN.
(R)-S-Lactoylglutathione <=> (R)-Lactate. (R)-S-Lactoylglutathione + H2O <=> Glutathione + (R)-Lactate (R01736, EC 3.1.2.6). Catalysed by hydroxyacylglutathione hydrolase: CPRO_29140.
O-Acetyl-L-homoserine <=> L-Homoserine. Acetyl-CoA + L-Homoserine <=> CoA + O-Acetyl-L-homoserine (R01776, EC 2.3.1.31). Catalysed by homoserine O-succinyltransferase/O-acetyltransferase: metA.
O-Acetyl-L-homoserine <=> L-Homocysteine. O-Acetyl-L-homoserine + Thiosulfate + Thioredoxin + H+ <=> L-Homocysteine + Sulfite + Thioredoxin disulfide + Acetate (R02026). Catalysed by O-acetylhomoserine (thiol)-lyase: mdeA_2.
Nicotinamide-beta-riboside <=> Nicotinamide. Nicotinamide-beta-riboside + Orthophosphate <=> Nicotinamide + alpha-D-Ribose 1-phosphate (R02294, EC 2.4.2.1). Catalysed by purine-nucleoside phosphorylase: deoD.
Nicotinamide-beta-riboside <=> Nicotinamide D-ribonucleotide. Nicotinamide D-ribonucleotide + H2O <=> Nicotinamide-beta-riboside + Orthophosphate (R02323, EC 3.1.3.5). Catalysed by 5'-nucleotidase: CPRO_07990; 5'-nucleotidase: nagD; 5'-nucleotidase / UDP-sugar diphosphatase: yfkN.
Nicotinamide D-ribonucleotide <=> NAD+. NAD+ + H2O <=> AMP + Nicotinamide D-ribonucleotide (R00103, EC 3.6.1.9). Catalysed by nucleoside triphosphate diphosphatase: mazG.
Nicotinamide D-ribonucleotide <=> NAD+. ATP + Nicotinamide D-ribonucleotide <=> Diphosphate + NAD+ (R00137, EC 2.7.7.18). Catalysed by nicotinate-nucleotide adenylyltransferase: nadD_1.
Deoxycytidine <=> Deoxyuridine. Deoxycytidine + H2O <=> Deoxyuridine + Ammonia (R02485, EC 3.5.4.5). Catalysed by cytidine deaminase: cdd.
Deoxyuridine <=> dUMP. ATP + Deoxyuridine <=> ADP + dUMP (R02099, EC 2.7.1.21). Catalysed by thymidine kinase: tdk.
Deoxyuridine <=> dUMP. dUMP + H2O <=> Deoxyuridine + Orthophosphate (R02102, EC 3.1.3.5). Catalysed by 5'-nucleotidase: CPRO_07990; 5'-nucleotidase: nagD; 5'-nucleotidase / UDP-sugar diphosphatase: yfkN.
Deoxyuridine <=> Uracil. Deoxyuridine + Orthophosphate <=> Uracil + 2-Deoxy-D-ribose 1-phosphate (R02484, EC 2.4.2.2, 2.4.2.3, 2.4.2.1). Catalysed by pyrimidine-nucleoside phosphorylase: pdp; uridine phosphorylase: udp; purine-nucleoside phosphorylase: deoD.
(R)-S-Lactoylglutathione <=> Methylglyoxal. (R)-S-Lactoylglutathione <=> Glutathione + Methylglyoxal (R02530, EC 4.4.1.5). Catalysed by lactoylglutathione lyase: gloA_1 (CPRO_16130), gloA_2 (CPRO_23080).
beta-D-Fructose 6-phosphate <=> alpha-D-Glucose 6-phosphate. alpha-D-Glucose 6-phosphate <=> beta-D-Fructose 6-phosphate (R02740, EC 5.3.1.9). Catalysed by glucose-6-phosphate isomerase: pgi.
2-Deoxy-D-ribose 1-phosphate <=> 2-Deoxy-D-ribose 5-phosphate (R02749, EC 5.4.2.7). Catalysed by phosphopentomutase: deoB.
2-Deoxy-D-ribose 5-phosphate <=> D-Glyceraldehyde 3-phosphate. 2-Deoxy-D-ribose 5-phosphate <=> D-Glyceraldehyde 3-phosphate + Acetaldehyde (R01066, EC 4.1.2.4). Catalysed by deoxyribose-phosphate aldolase: deoC (CPRO_25340).
2-Deoxy-D-ribose 5-phosphate <=> Deoxyribose. 2-Deoxy-D-ribose 5-phosphate + ADP <=> Deoxyribose + ATP (R02750, EC 2.7.1.15). Catalysed by ribokinase: rbsK.
3-Oxoacyl-[acyl-carrier protein] <=> (3R)-3-Hydroxyacyl-[acyl-carrier protein]. (3R)-3-Hydroxyacyl-[acyl-carrier protein] + NADP+ <=> 3-Oxoacyl-[acyl-carrier protein] + NADPH + H+ (R02767, EC 1.1.1.100). Catalysed by 3-oxoacyl-[acyl-carrier protein] reductase: fabG_1, fabG_2.
(3R)-3-Hydroxyacyl-[acyl-carrier protein] <=> trans-2,3-Dehydroacyl-[acyl-carrier protein]. (3R)-3-Hydroxyacyl-[acyl-carrier protein] <=> trans-2,3-Dehydroacyl-[acyl-carrier protein] + H2O (R10208, EC 4.2.1.59). Catalysed by 3-hydroxyacyl-[acyl-carrier-protein] dehydratase: fabZ.
UDP-N-acetylmuramoyl-L-alanine <=> UDP-N-acetylmuramoyl-L-alanyl-D-glutamate. ATP + UDP-N-acetylmuramoyl-L-alanine + D-Glutamate <=> ADP + Orthophosphate + UDP-N-acetylmuramoyl-L-alanyl-D-glutamate (R02783, EC 6.3.2.9). Catalysed by UDP-N-acetylmuramoylalanine--D-glutamate ligase: murD (CPRO_11980).
UDP-N-acetylmuramoyl-L-alanyl-gamma-D-glutamyl-L-lysine <=> UDPMurNAc(oyl-L-Ala-D-gamma-Glu-L-Lys-D-Ala-D-Ala). ATP + UDP-N-acetylmuramoyl-L-alanyl-gamma-D-glutamyl-L-lysine + D-Alanyl-D-alanine <=> ADP + Orthophosphate + UDPMurNAc(oyl-L-Ala-D-gamma-Glu-L-Lys-D-Ala-D-Ala) (R04573, EC 6.3.2.10). Catalysed by UDP-N-acetylmuramoyl-tripeptide--D-alanyl-D-alanine ligase: murF.
UDPMurNAc(oyl-L-Ala-D-gamma-Glu-L-Lys-D-Ala-D-Ala) <=> MurAc(oyl-L-Ala-D-gamma-Glu-L-Lys-D-Ala-D-Ala)-diphospho-undecaprenol. UDPMurNAc(oyl-L-Ala-D-gamma-Glu-L-Lys-D-Ala-D-Ala) + di-trans,poly-cis-Undecaprenyl phosphate <=> UMP + MurAc(oyl-L-Ala-D-gamma-Glu-L-Lys-D-Ala-D-Ala)-diphospho-undecaprenol (R05629, EC 2.7.8.13). Catalysed by phospho-N-acetylmuramoyl-pentapeptide-transferase: mraY.
MurAc(oyl-L-Ala-D-gamma-Glu-L-Lys-D-Ala-D-Ala)-diphospho-undecaprenol <=> Undecaprenyl-diphospho-N-acetylmuramoyl-(N-acetylglucosamine)-L-alanyl-gamma-D-glutamyl-L-lysyl-D-alanyl-D-alanine. MurAc(oyl-L-Ala-D-gamma-Glu-L-Lys-D-Ala-D-Ala)-diphospho-undecaprenol + UDP-N-acetyl-alpha-D-glucosamine <=> Undecaprenyl-diphospho-N-acetylmuramoyl-(N-acetylglucosamine)-L-alanyl-gamma-D-glutamyl-L-lysyl-D-alanyl-D-alanine + UDP (R05662, EC 2.4.1.227). Catalysed by UDP-N-acetylglucosamine--N-acetylmuramyl-(pentapeptide) pyrophosphoryl-undecaprenol N-acetylglucosamine transferase: murG.
XTP <=> Xanthosine 5'-phosphate. XTP + H2O <=> Xanthosine 5'-phosphate + Diphosphate (R02720, EC 3.6.1.66). Catalysed by XTP/dITP diphosphohydrolase: rdgB.
Pantetheine <=> Pantetheine 4'-phosphate. ATP + Pantetheine <=> ADP + Pantetheine 4'-phosphate (R02971, EC 2.7.1.33). Catalysed by type III pantothenate kinase: coaX_1, coaX_2.
3-Mercaptolactate <=> Mercaptopyruvate. 3-Mercaptolactate + NAD+ <=> Mercaptopyruvate + NADH + H+ (R03104, EC 1.1.1.27). Catalysed by L-lactate dehydrogenase: ldhB.
UDP-N-acetylmuramoyl-L-alanine <=> UDP-N-acetylmuramate. ATP + UDP-N-acetylmuramate + L-Alanine <=> ADP + Orthophosphate + UDP-N-acetylmuramoyl-L-alanine (R03193, EC 6.3.2.8). Catalysed by UDP-N-acetylmuramate--alanine ligase: murC (CPRO_26860).
Carbamate <=> Carbamoyl phosphate. ATP + Carbamate <=> ADP + Carbamoyl phosphate (R01395, EC 6.3.5.5). Catalysed by carbamoyl-phosphate synthase large subunit: carB_1, carB_2; carbamoyl-phosphate synthase small subunit: carA.
D-Allose 6-phosphate <=> D-Allulose 6-phosphate (R09030, EC 5.3.1.6). Catalysed by ribose 5-phosphate isomerase B: ywlF.
Glutaminyl-tRNA <=> L-Glutamine. ATP + L-Glutamine + tRNA(Gln) <=> AMP + Diphosphate + Glutaminyl-tRNA (R03652, EC 6.1.1.18). Catalysed by glutaminyl-tRNA synthetase: glnS (CPRO_25580).
2-Methylbut-2-enoyl-CoA <=> (S)-2-Methylbutanoyl-CoA. (S)-2-Methylbutanoyl-CoA + Acceptor <=> 2-Methylbut-2-enoyl-CoA + Reduced acceptor (R03172, EC 1.3.8.1). Catalysed by butyryl-CoA dehydrogenase: acdA_1, acdA_2.
L-Selenocystathionine <=> Selenohomocysteine. L-Selenocystathionine + H2O <=> Selenohomocysteine + Ammonia + Pyruvate (R04941, EC 4.4.1.13). Catalysed by cysteine-S-conjugate beta-lyase: metC.
L-Selenomethionine <=> Methaneselenol. L-Selenomethionine + H2O <=> Methaneselenol + Ammonia + 2-Oxobutanoate (R04770, EC 4.4.1.11). Catalysed by methionine-gamma-lyase: mdeA_1.
L-Selenomethionine <=> Selenomethionyl-tRNA(Met). ATP + L-Selenomethionine + tRNA(Met) <=> AMP + Diphosphate + Selenomethionyl-tRNA(Met) (R04773, EC 6.1.1.10). Catalysed by methionyl-tRNA synthetase: metG (CPRO_02430).
trans-3-Chloroallyl aldehyde <=> trans-3-Chloro-2-propene-1-ol. trans-3-Chloro-2-propene-1-ol + NAD+ <=> trans-3-Chloroallyl aldehyde + NADH + H+ (R05233, EC 1.1.1.1). Catalysed by alcohol dehydrogenase: mdh; acetaldehyde dehydrogenase / alcohol dehydrogenase: adhE.
cis-3-Chloroallyl aldehyde <=> cis-3-Chloro-2-propene-1-ol. cis-3-Chloro-2-propene-1-ol + NAD+ <=> cis-3-Chloroallyl aldehyde + NADH + H+ (R05234, EC 1.1.1.1). Catalysed by alcohol dehydrogenase: mdh; acetaldehyde dehydrogenase / alcohol dehydrogenase: adhE.
Chloroacetic acid <=> Glycolate. Chloroacetic acid + H2O <=> Glycolate + Hydrochloric acid (R05287, EC 3.8.1.2). Catalysed by 2-haloacid dehalogenase: yfnB (CPRO_22730).
L-Allothreonine <=> Glycine. L-Allothreonine <=> Glycine + Acetaldehyde (R06171, EC 4.1.2.48). Catalysed by threonine aldolase: ltaE.
(R)-Lipoate <=> Lipoyl-AMP. ATP + (R)-Lipoate <=> Diphosphate + Lipoyl-AMP (R07770, EC 6.3.1.20). Catalysed by lipoate---protein ligase: lplJ_1, lplJ_2.
Propan-2-ol <=> Acetone. Propan-2-ol + NAD+ <=> Acetone + NADH + H+ (R10703, EC 1.1.1.-). Catalysed by alcohol dehydrogenase: adh (CPRO_15130).
(R)-Lipoate <=> Enzyme N6-(lipoyl)lysine. ATP + (R)-Lipoate + [Lipoyl-carrier protein]-L-lysine <=> Protein N6-(lipoyl)lysine + AMP + Diphosphate (R11143, EC 6.3.1.20). Catalysed by lipoate---protein ligase: lplJ_1, lplJ_2.
Acyl-[acyl-carrier protein] <=> Acyl phosphate. Acyl-[acyl-carrier protein] + Orthophosphate <=> Acyl phosphate + Acyl-carrier protein (R12240, EC 2.3.1.274). Catalysed by phosphate acyltransferase: plsX (CPRO_23790).
(R)-Lipoate <=> Lipoylprotein. ATP + (R)-Lipoate + Glycine cleavage system H <=> Lipoylprotein + AMP + Diphosphate (R12433, EC 6.3.1.20). Catalysed by lipoate---protein ligase: lplJ_1, lplJ_2.
Dihydrolipoate <=> Dihydrolipoyl-AMP. ATP + Dihydrolipoate <=> Dihydrolipoyl-AMP + Diphosphate (R12434). Catalysed by lipoate---protein ligase: lplJ_1, lplJ_2.
Acyl-[acyl-carrier protein] + Malonyl-[acyl-carrier protein] <=> 3-Oxoacyl-[acyl-carrier protein] + CO2 + Acyl-carrier protein (R02768, EC 2.3.1.179). Catalysed by 3-oxoacyl-[acyl-carrier-protein] synthase II: fabF.

Other genes on the map:
CPRO_07190: hypothetical protein [K02107]
ntpA (CPRO_07250): V-type sodium ATPase catalytic subunit A [K02117; EC 7.1.2.2, 7.2.2.1]
ntpB (CPRO_07260): V-type sodium ATPase subunit B [K02118]
ntpC (CPRO_07230): V-type sodium ATPase subunit C [K02119]
ntpD (CPRO_07270): V-type sodium ATPase subunit D [K02120]
atpE (CPRO_07220): V-type proton ATPase subunit E [K02121]
ntpG (CPRO_07240): V-type sodium ATPase subunit G [K02122]
CPRO_07200: V-type ATP synthase subunit I [K02123]
ntpK (CPRO_07210): V-type sodium ATPase subunit K [K02124]
pbpA_2 (CPRO_08360): penicillin-binding protein A [K05364]
mrcA (CPRO_13600): penicillin-binding protein 1A [K05366; EC 2.4.99.28, 3.4.16.4]
pbpA_1 (CPRO_01010): penicillin-binding protein A [K05515; EC 3.4.16.4]
dacF_1 (CPRO_06970): D-alanyl-D-alanine carboxypeptidase DacF precursor [K07258; EC 3.4.16.4]
dacA (CPRO_12800): D-alanyl-D-alanine carboxypeptidase DacA precursor [K07258; EC 3.4.16.4]
dacF_2 (CPRO_20890): D-alanyl-D-alanine carboxypeptidase DacF precursor [K07258; EC 3.4.16.4]
dacF_3 (CPRO_25440): D-alanyl-D-alanine carboxypeptidase DacF precursor [K07258; EC 3.4.16.4]
vanYB (CPRO_11600): D-alanyl-D-alanine carboxypeptidase [K07260; EC 3.4.17.14]
spoVD_1 (CPRO_11930): stage V sporulation protein D [K08384]
spoVD_2 (CPRO_11940): stage V sporulation protein D [K08384]
CPRO_29370: ureidoglycolate lyase [K29029; EC 5.3.2.2]

Modules complete in this genome:
Serine biosynthesis, glycerate-3P => serine (M00020)
Cysteine biosynthesis, serine => cysteine (M00021)
Tryptophan biosynthesis, chorismate => tryptophan (M00023)
Histidine biosynthesis, PRPP => histidine (M00026)
Ornithine biosynthesis, glutamate => ornithine (M00028)
Pyrimidine degradation, uracil => beta-alanine, thymine => 3-aminoisobutanoate (M00046)
Adenine ribonucleotide biosynthesis, IMP => ADP,ATP (M00049)
Guanine ribonucleotide biosynthesis, IMP => GDP,GTP (M00050)
De novo pyrimidine biosynthesis, glutamine (+ PRPP) => UMP (M00051)
Pyrimidine ribonucleotide biosynthesis, UMP => UDP/UTP,CDP/CTP (M00052)
Polyamine biosynthesis, arginine => agmatine => putrescine => spermidine (M00133)
C1-unit interconversion, prokaryotes (M00140)
Citrate cycle, first carbon oxidation, oxaloacetate => 2-oxoglutarate (M00010)
Glycolysis, core module involving three-carbon compounds (M00002)
PRPP biosynthesis, ribose-5P => PRPP (M00005)
Glycolysis (Embden-Meyerhof pathway), glucose => pyruvate (M00001)
NAD biosynthesis, aspartate => quinolinate => NAD (M00115)
Pentose phosphate pathway, non-oxidative phase, fructose-6P => ribose-5P (M00007)
Proline biosynthesis, glutamate => proline (M00015)
Lysine biosynthesis, succinyl-DAP pathway, aspartate => lysine (M00016)
Threonine biosynthesis, aspartate => homoserine => threonine (M00018)
Coenzyme A biosynthesis, pantothenate => CoA (M00120)
V/A-type ATPase, prokaryotes (M00159)
Phosphate acetyltransferase-acetate kinase pathway, acetyl-CoA => acetate (M00579)
Leucine biosynthesis, 2-oxoisovalerate => 2-oxoisocaproate (M00432)
Fatty acid biosynthesis, elongation (M00083)
Pyruvate oxidation, pyruvate => acetyl-CoA (M00307)
Phosphatidylethanolamine (PE) biosynthesis, PA => PS => PE (M00093)
Arginine biosynthesis, ornithine => arginine (M00844)
Glycogen biosynthesis, glucose-1P => glycogen/starch (M00854)
UDP-GlcNAc biosynthesis, prokaryotes, Fru-6P => UDP-GlcNAc (M00909)
Thiamine salvage pathway, HMP/HET => TMP (M00899)
UDP-MurNAc biosynthesis, Fru-6P => UDP-MurNAc (M00995)

Related pathways:
Glycolysis / Gluconeogenesis; Citrate cycle (TCA cycle); Pentose phosphate pathway; Pentose and glucuronate interconversions; Fructose and mannose metabolism; Galactose metabolism; Fatty acid biosynthesis; Fatty acid degradation; Oxidative phosphorylation; Arginine biosynthesis; Purine metabolism; Pyrimidine metabolism; Alanine, aspartate and glutamate metabolism; Glycine, serine and threonine metabolism; Monobactam biosynthesis; Cysteine and methionine metabolism; Valine, leucine and isoleucine degradation; Valine, leucine and isoleucine biosynthesis; Lysine biosynthesis; Lysine degradation; Arginine and proline metabolism; Carbapenem biosynthesis; Histidine metabolism; Tyrosine metabolism; Phenylalanine metabolism; Phenylalanine, tyrosine and tryptophan biosynthesis; Novobiocin biosynthesis; beta-Alanine metabolism; Taurine and hypotaurine metabolism; Selenocompound metabolism; Cyanoamino acid metabolism; D-Amino acid metabolism; Glutathione metabolism; Starch and sucrose metabolism; Amino sugar and nucleotide sugar metabolism; Streptomycin biosynthesis; O-Antigen nucleotide sugar biosynthesis; O-Antigen repeat unit biosynthesis; Exopolysaccharide biosynthesis; Peptidoglycan biosynthesis; Teichoic acid biosynthesis; Glycerolipid metabolism; Glycerophospholipid metabolism; Pyruvate metabolism; Chloroalkane and chloroalkene degradation; Naphthalene degradation; Glyoxylate and dicarboxylate metabolism; Nitrotoluene degradation; Propanoate metabolism; Styrene degradation; Butanoate metabolism; C5-Branched dibasic acid metabolism; One carbon pool by folate; Methane metabolism; Carbon fixation by Calvin cycle; Other carbon fixation pathways; Thiamine metabolism; Riboflavin metabolism; Vitamin B6 metabolism; Nicotinate and nicotinamide metabolism; Pantothenate and CoA biosynthesis; Biotin metabolism; Lipoic acid metabolism; Folate biosynthesis; Porphyrin metabolism; Terpenoid backbone biosynthesis; Nitrogen metabolism; Sulfur metabolism
